2702.329 (emmamglass/bacterialvaginosis_interactions): Cysteine and methionine metabolism
Organism: Gardnerella vaginalis
15 reactions and 20 genes.
The model file names no subsystems; reactions are grouped by the subsystem or pathway that their identifiers have in BiGG, VMH, KEGG or MetaCyc, so a group may be only a fragment of its pathway.
Identifiers like mpl:Mpal_1220 are KEGG genes, often of other species, which seem to stand in for this genome's matching genes.

1. Serine Acetyltransferase, EC 2.3.1.30
   Acetyl-CoA + L-Serine <=> O-Acetyl-L-serine + CoA  (cytosol)
   Genes: mpl:Mpal_1220 or gvh:HMPREF9231_0552

2. Cysteine Synthase, EC 2.5.1.47, 2.5.1.65
   H2S + O-Acetyl-L-serine => Acetate + L-Cysteine  (cytosol)
   Genes: gvh:HMPREF9231_0553 or pfla:Pflav_073950

3. CGT, EC 2.6.1.1, 2.6.1.3
   L-Glutamate + Mercaptopyruvate <=> 2-Oxoglutarate + L-Cysteine  (cytosol)
   Genes: gvh:HMPREF9231_1230

4. L-Cysteate:2-oxoglutarate aminotransferase, EC 2.6.1.1
   L-Cysteate + 2-Oxoglutarate <=> 3-Sulfopyruvate + L-Glutamate  (cytosol)
   Genes: gvh:HMPREF9231_1230

5. 3-Sulfino-L-Alanine:2-Oxoglutarate Aminotransferase, EC 2.6.1.1
   3-Sulfinoalanine + 2-Oxoglutarate <=> 3-Sulfinopyruvate + L-Glutamate  (cytosol)
   Genes: gvh:HMPREF9231_1230

6. L-Serine hydro-lyase (deaminating), EC 4.3.1.17
   L-Serine <=> Dehydroalanine + H2O  (cytosol)
   Genes: gvg:HMPREF0421_20456

7. 5'-methylthioadenosine nucleosidase, EC 3.2.2.16, 3.2.2.9
   5-Methylthioadenosine + H2O <=> 5-Methylthio-D-ribose + Adenine  (cytosol)
   Genes: gvh:HMPREF9231_1176 or gvg:HMPREF0421_20349

8. S-Adenosyl-L-homocysteine homocysteinylribohydrolase, EC 3.2.2.9
   H2O + S-Adenosyl-homocysteine <=> S-Ribosylhomocysteine + Adenine  (cytosol)
   Genes: gvh:HMPREF9231_1176 or gvg:HMPREF0421_20349

9. S-(5-deoxy-D-ribos-5-yl)-L-homocysteine homocysteine-lyase[(4S)-4,5-dihydroxypentan-2,3-dione-forming], EC 4.4.1.21
   S-Ribosylhomocysteine => N-(3-Oxododecanoyl)homoserine lactone + Homocysteine  (cytosol)
   Genes: gvg:HMPREF0421_20913

10. 5-Methyltetrahydropteroyltriglutamate---Homocysteine S-Methyltransferase, EC 2.1.1.14
   Homocysteine + 5-Methyltetrahydropteroyltri-L-glutamate => L-Methionine + Tetrahydropteroyltri-L-glutamate  (cytosol)
   Genes: gvh:HMPREF9231_0819

11. 5-Methyltetrahydrofolate:L-homocysteine S-methyltransferase, EC 2.1.1.13
   Homocysteine + 5-Methyltetrahydrofolate <=> L-Methionine + Tetrahydrofolate  (cytosol)
   Genes: daa:AKL17_2636

12. Methionine Adenosyltransferase, EC 2.5.1.6
   H2O + ATP + L-Methionine => Phosphate + PPi + S-Adenosyl-L-methionine + H+  (cytosol)
   Genes: geq:CG018_04705 or gvh:HMPREF9231_0802

13. DNA (cytosine-5-)-methyltransferase, EC 2.1.1.37
   S-Adenosyl-L-methionine + DNA cytosine <=> S-Adenosyl-homocysteine + DNA 5-methylcytosine + H+  (cytosol)
   Genes: mbh:MMB_0688 or blau:DQQ01_14690 or scg:SCI_1243 or plh:VT85_23895

14. ADENOSYLHOMOCYSTEINASE-RXN, EC 3.3.1.1
   H2O + S-Adenosyl-homocysteine <=> Homocysteine + Adenosine  (cytosol)
   Genes: gvh:HMPREF9231_1173

15. 3-Mercaptolactate:NAD+ oxidoreductase, EC 1.1.1.27
   3-Mercaptolactate + NAD <=> Mercaptopyruvate + NADH + H+  (cytosol)
   Genes: gvg:HMPREF0421_20527 or gvh:HMPREF9231_0845